Fatty acid elongation in an organism or community that the file does not name
Subsystem of GFM_MEintmetabat3119_SEED_model (celawson87/reverseEcology), a genome-scale metabolic model of an organism or community that the file does not name. It holds 12 reactions and 2 genes.
The model file names no subsystems; reactions are grouped by the subsystem or pathway that their identifiers have in BiGG, VMH, KEGG or MetaCyc, so a group may be only a fragment of its pathway.

1. (S)-3-Hydroxytetradecanoyl-CoA hydro-lyase, EC 4.2.1.74
   (S)-3-Hydroxytetradecanoyl-CoA <=> H2O + (2E)-Tetradecenoyl-CoA  (cytosol_0)
   Genes: kb|g.236114.CDS.801

2. Lauroyl-CoA:acetyl-CoA C-acyltransferase, EC 2.3.1.16
   Lauroyl-CoA + Acetyl-CoA <=> CoA + 3-Oxotetradecanoyl-CoA  (cytosol_0)
   Genes: kb|g.236114.CDS.1006

3. (S)-Hydroxydecanoyl-CoA hydro-lyase, EC 4.2.1.74
   (S)-Hydroxydecanoyl-CoA <=> H2O + (2E)-Decenoyl-CoA  (cytosol_0)
   Genes: kb|g.236114.CDS.801

4. (S)-3-Hydroxydodecanoyl-CoA hydro-lyase, EC 4.2.1.74
   (S)-3-Hydroxydodecanoyl-CoA <=> (2E)-Dodecenoyl-CoA + H2O  (cytosol_0)
   Genes: kb|g.236114.CDS.801

5. Hexanoyl-CoA:acetyl-CoA C-acyltransferase, EC 2.3.1.16
   Hexanoyl-CoA + Acetyl-CoA <=> 3-Oxooctanoyl-CoA + CoA  (cytosol_0)
   Genes: kb|g.236114.CDS.1006

6. (S)-Hydroxyhexanoyl-CoA hydro-lyase, EC 4.2.1.74
   (S)-Hydroxyhexanoyl-CoA <=> H2O + (2E)-Hexenoyl-CoA  (cytosol_0)
   Genes: kb|g.236114.CDS.801

7. myristoyl-CoA:acetylCoA C-myristoyltransferase, EC 2.3.1.16
   Myristoyl-CoA + Acetyl-CoA <=> 3-Oxopalmitoyl-CoA + CoA  (cytosol_0)
   Genes: kb|g.236114.CDS.1006

8. Acetyl-CoA:acetyl-CoA C-acetyltransferase, EC 2.3.1.16
   Butyryl-CoA + Acetyl-CoA <=> CoA + 3-Oxohexanoyl-CoA  (cytosol_0)
   Genes: kb|g.236114.CDS.1006

9. (S)-3-Hydroxyhexadecanoyl-CoA hydro-lyase, EC 4.2.1.74
   (S)-3-Hydroxyhexadecanoyl-CoA <=> (2E)-Hexadecenoyl-CoA + H2O  (cytosol_0)
   Genes: kb|g.236114.CDS.801

10. Decanoyl-CoA:acetyl-CoA C-acyltransferase, EC 2.3.1.16
   Decanoyl-CoA + Acetyl-CoA <=> 3-Oxododecanoyl-CoA + CoA  (cytosol_0)
   Genes: kb|g.236114.CDS.1006

11. (S)-Hydroxyoctanoyl-CoA hydro-lyase, EC 4.2.1.74
   (S)-Hydroxyoctanoyl-CoA <=> H2O + (2E)-Octenoyl-CoA  (cytosol_0)
   Genes: kb|g.236114.CDS.801

12. Octanoyl-CoA:acetyl-CoA C-acyltransferase, EC 2.3.1.16
   Octanoyl-CoA + Acetyl-CoA <=> 3-Oxodecanoyl-CoA + CoA  (cytosol_0)
   Genes: kb|g.236114.CDS.1006